Galactose metabolism in an organism or community that the file does not name
Subsystem of Aliivibrio_sp_A20_bc64_testmultiplegenomes (TheMEMOLab/SalmonMicrobialGenomeAtlas_SMGA), a genome-scale metabolic model of an organism or community that the file does not name. It holds 11 reactions and 16 genes.
The model file names no subsystems; reactions are grouped by the subsystem or pathway that their identifiers have in BiGG, VMH, KEGG or MetaCyc, so a group may be only a fragment of its pathway.

1. UDP glucose 4 epimerase (R_rxn00214), EC 5.1.3.2
   UDPglucose <=> UDPgalactose  (cytosol)
   Genes: Aliivibrio_sp._A20_bc64__testmultiplegenomes.RAST.CDS.544 or Aliivibrio_sp._A20_bc64__testmultiplegenomes.RAST.CDS.2883 or Aliivibrio_sp._A20_bc64__testmultiplegenomes.RAST.CDS.539 or Aliivibrio_sp._A20_bc64__testmultiplegenomes.RAST.CDS.3154

2. UDP glucose alpha D galactose 1 phosphate uridylyltransferase (R_rxn00701), EC 2.7.7.12
   UDPglucose + Alpha-D-Galactose 1-phosphate <=> D-Glucose 1-phosphate + UDPgalactose  (cytosol)
   Genes: Aliivibrio_sp._A20_bc64__testmultiplegenomes.RAST.CDS.2864 or Aliivibrio_sp._A20_bc64__testmultiplegenomes.RAST.CDS.3155

3. ATP D tagatose 6 phosphate 1 phosphotransferase (R_rxn02314), EC 2.7.1.11, 2.7.1.144, 2.7.1.56
   ATP + D-Tagatose 6-phosphate <=> H+ + ADP + D-Tagatose 1,6-biphosphate  (cytosol)
   Genes: Aliivibrio_sp._A20_bc64__testmultiplegenomes.RAST.CDS.956

4. R03634 (R_rxn02596), EC 3.2.1.22
   H2O + Stachyose => D-Galactose + Raffinose  (cytosol)
   Genes: Aliivibrio_sp._A20_bc64__testmultiplegenomes.RAST.CDS.1823

5. ATP D galactose 1 phosphotransferase (R_rxn00808), EC 2.7.1.6
   ATP + D-Galactose => H+ + ADP + Alpha-D-Galactose 1-phosphate  (cytosol)
   Genes: Aliivibrio_sp._A20_bc64__testmultiplegenomes.RAST.CDS.3156

6. UTP alpha D galactose 1 phosphate uridylyltransferase (R_rxn00355), EC 2.7.7.10
   UTP + Alpha-D-Galactose 1-phosphate => Diphosphate + UDPgalactose  (cytosol)
   Genes: Aliivibrio_sp._A20_bc64__testmultiplegenomes.RAST.CDS.2864 or Aliivibrio_sp._A20_bc64__testmultiplegenomes.RAST.CDS.3155

7. melibiose galactohydrolase (R_rxn00817), EC 3.2.1.22
   H2O + Melibiose <=> D-Glucose + D-Galactose  (cytosol)
   Genes: Aliivibrio_sp._A20_bc64__testmultiplegenomes.RAST.CDS.1823

8. Raffinose galactohydrolase (R_rxn00818), EC 3.2.1.22
   H2O + Raffinose => D-Galactose + Sucrose  (cytosol)
   Genes: Aliivibrio_sp._A20_bc64__testmultiplegenomes.RAST.CDS.1823

9. N acetyl D galactosamine 6 phosphate amidohydrolase (R_rxn03504), EC 3.5.1.25
   H2O + N Acetyl D galactosamine 6 phosphate C8H16NO9P <=> Acetate + D Galactosamine 6 phosphate C6H14NO8P  (cytosol)
   Genes: Aliivibrio_sp._A20_bc64__testmultiplegenomes.RAST.CDS.2615 or Aliivibrio_sp._A20_bc64__testmultiplegenomes.RAST.CDS.66 or Aliivibrio_sp._A20_bc64__testmultiplegenomes.RAST.CDS.67

10. R05549 (R_rxn03838), EC 3.2.1.22
   H2O + Mannotriose (beta-1,4) => D-Galactose + Melibiose  (cytosol)
   Genes: Aliivibrio_sp._A20_bc64__testmultiplegenomes.RAST.CDS.1823

11. Protein Npai phosphohistidine sugar Npai phosphotransferase (R_rxn06934), EC 2.7.1.69
   nprsphis + Galactitol <=> Galactitol 1-phosphate + phis  (cytosol)
   Genes: Aliivibrio_sp._A20_bc64__testmultiplegenomes.RAST.CDS.2744 or Aliivibrio_sp._A20_bc64__testmultiplegenomes.RAST.CDS.3233 or (Aliivibrio_sp._A20_bc64__testmultiplegenomes.RAST.CDS.3872 or Aliivibrio_sp._A20_bc64__testmultiplegenomes.RAST.CDS.3073)